One subsystem of blankName (saracardoso/Metabolic_Models), a genome-scale metabolic model of Homo sapiens: 19 reactions and 16 genes.

1. MAR03275, EC 1.3.8.7, 1.3.8.8, 1.3.8.9, 1.3.99.-
   FAD + linoleoyl-CoA -> FADH2 + trans,cis,cis-2,9,12-octadecatrienoyl-CoA  (mitochondria)
   Genes: ACADVL or ACADL or ACADM or ACAD9
   Evidence: PMID 8973539, 10407780, 11356167

2. MAR03277, EC 4.2.1.17
   H2O + trans,cis,cis-2,9,12-octadecatrienoyl-CoA -> (3S)-3-hydroxylinoleoyl-CoA  (mitochondria)
   Genes: HADHA and EHHADH and ECHS1
   Evidence: PMID 9920399, 10407780, 7923814, 9568246

3. MAR03278, EC 1.1.1.35, 1.1.1.211
   (3S)-3-hydroxylinoleoyl-CoA + NAD+ -> 3-oxolinoleoyl-CoA + H+ + NADH  (mitochondria)
   Genes: HSD17B10 and HADHA and HADH
   Evidence: PMID 7846063

4. MAR03279, EC 2.3.1.16, 1.1.1.211
   3-oxolinoleoyl-CoA + CoA -> acetyl-CoA + cis,cis-palmito-7,10-dienoyl-CoA  (mitochondria)
   Genes: HADHA and HADHB and ACAA2
   Evidence: PMID 10407780, 9920399, 7923814, 9568246

5. MAR03280, EC 1.3.8.7, 1.3.8.8, 1.3.8.9, 1.3.99.-
   cis,cis-palmito-7,10-dienoyl-CoA + FAD -> FADH2 + trans,cis,cis-2,7,10-hexadecatrienoyl-CoA  (mitochondria)
   Genes: ACADVL or ACADL or ACADM or ACAD9
   Evidence: PMID 8973539, 10407780, 11356167

6. MAR03281, EC 4.2.1.17
   H2O + trans,cis,cis-2,7,10-hexadecatrienoyl-CoA -> (3S)-3-hydroxy-cis,cis-palmito-7,10-dienoyl-CoA  (mitochondria)
   Genes: HADHA and EHHADH and ECHS1
   Evidence: PMID 9920399, 9568246, 7923814, 10407780, 7775433, 10407780

7. MAR03282, EC 1.1.1.35, 1.1.1.211
   (3S)-3-hydroxy-cis,cis-palmito-7,10-dienoyl-CoA + NAD+ -> 3-oxo-cis,cis-7,10-hexadecadienoyl-CoA + H+ + NADH  (mitochondria)
   Genes: HSD17B10 and HADHA and HADH
   Evidence: PMID 10407780, 7775433

8. MAR03283, EC 2.3.1.16, 1.1.1.211
   3-oxo-cis,cis-7,10-hexadecadienoyl-CoA + CoA -> acetyl-CoA + cis,cis-myristo-5,8-dienoyl-CoA  (mitochondria)
   Genes: HADHA and HADHB and ACAA2
   Evidence: PMID 10407780, 9568246, 7923814, 9920399, 7775433, 10407780

9. MAR03284, EC 1.3.8.7, 1.3.8.8, 1.3.8.9, 1.3.99.-
   cis,cis-myristo-5,8-dienoyl-CoA + FAD -> FADH2 + trans-2-cis,cis-5,8-tetradecatrienoyl-CoA  (mitochondria)
   Genes: ACADVL or ACADL or ACADM or ACAD9
   Evidence: PMID 8973539, 10407780, 11356167 Closed in the default model.

10. MAR03285, EC 4.2.1.17
   H2O + trans-2-cis,cis-5,8-tetradecatrienoyl-CoA -> 3(S)-hydroxy-(5Z,8Z)-tetradecadienoyl-CoA  (mitochondria)
   Genes: HADHA and EHHADH and ECHS1

11. MAR03286, EC 1.1.1.35, 1.1.1.211
   3(S)-hydroxy-(5Z,8Z)-tetradecadienoyl-CoA + NAD+ -> 3-oxo-cis,cis-5,8-tetradecadienoyl-CoA + H+ + NADH  (mitochondria)
   Genes: HSD17B10 and HADHA and HADH

12. MAR03287, EC 2.3.1.16, 1.1.1.211
   3-oxo-cis,cis-5,8-tetradecadienoyl-CoA + CoA -> acetyl-CoA + cis,cis-3,6-dodecadienoyl-CoA  (mitochondria)
   Genes: HADHA and HADHB and ACAA2

13. MAR03288, EC 5.3.3.8, 5.3.3.-
   cis,cis-3,6-dodecadienoyl-CoA -> trans,cis-lauro-2,6-dienoyl-CoA  (mitochondria)
   Genes: ECH1 or ECI1 or ECI2 or EHHADH
   Evidence: PMID 10407780

14. MAR03290, EC 4.2.1.17
   H2O + trans,cis-lauro-2,6-dienoyl-CoA -> (3S)-3-hydroxydodec-cis-6-enoyl-CoA  (mitochondria)
   Genes: HADHA and EHHADH and ECHS1
   Evidence: PMID 9920399, 10407780, 7923814, 9568246

15. MAR03292, EC 1.1.1.35, 1.1.1.211
   (3S)-3-hydroxydodec-cis-6-enoyl-CoA + NAD+ -> 3-oxolaur-6-cis-enoyl-CoA + H+ + NADH  (mitochondria)
   Genes: HSD17B10 and HADHA and HADH

16. MAR03293, EC 2.3.1.16, 1.1.1.211
   3-oxolaur-6-cis-enoyl-CoA + CoA -> 4-cis-decenoyl-CoA + acetyl-CoA  (mitochondria)
   Genes: HADHA and HADHB and ACAA2
   Evidence: PMID 7923814, 9920399, 10407780, 9568246

17. MAR03294, EC 1.3.8.7, 1.3.8.8, 1.3.8.9, 1.3.99.-
   4-cis-decenoyl-CoA + FAD -> 2-trans-4-cis-decadienoyl-CoA + FADH2  (mitochondria)
   Genes: ACADVL or ACADL or ACADM or ACAD9
   Evidence: PMID 8973539, 10407780, 11356167 Closed in the default model.

18. MAR03296, EC 1.3.1.34
   2-trans-4-cis-decadienoyl-CoA + H+ + NADH -> NAD+ + trans-3-decenoyl-CoA  (mitochondria)
   Genes: DECR1 or DECR2
   Evidence: PMID 7775433, 11356164

19. MAR03298, EC 5.3.3.8
   (2E)-decenoyl-CoA <-> trans-3-decenoyl-CoA  (mitochondria)
   Genes: ECI1 or ECI2
   Evidence: PMID 11356164, 7775433

Subsystem: Beta oxidation of di-unsaturated fatty acids (n-6) (mitochondrial)